Peptidoglycan biosynthesis in Desulfitobacterium hafniense (strain DCB-2 / DSM 10664)
Subsystem of Path2Models BMID000000141034, a genome-scale metabolic model of Desulfitobacterium hafniense (strain DCB-2 / DSM 10664). It holds 16 reactions and 26 genes.
The model assigns no subsystems; reactions are grouped by the KEGG pathway of their KEGG reaction, so a group may be only a fragment of its pathway. Arrows are two-way because the pipeline did not curate directions.

1. UDP-N-acetylmuramoyl-L-alanyl-D-glutamyl-meso-2,6-diaminoheptanedioate:D-alanyl-D-alanine ligase(ADP-forming) (MNXR5251_i), EC 6.3.2.10, 6.3.2.15
   H(+) + UDP-N-acetylmuramoyl-L-alanyl-D-glutamyl-6-carboxy-L-lysyl-D-alanyl-D-alanine + ADP + phosphate <-> UDP-N-acetylmuramoyl-L-alanyl-D-gamma-glutamyl-meso-2,6-diaminoheptanedioate(4-) + ATP + D-alanyl-D-alanine  (intracellular)
   Genes: Dhaf_1662 or Dhaf_4067 or MetaCyc_GCV8_1687_MONOMER or MetaCyc_GCV8_4143_MONOMER
   KEGG R04617

2. D-alanine:D-alanine ligase (ADP-forming) (MNXR614_i), EC 6.3.2.4
   H(+) + D-alanyl-D-alanine + ADP + phosphate <-> 2 D-alanine zwitterion + ATP  (intracellular)
   Genes: Dhaf_2721 or MetaCyc_GCV8_1689_MONOMER or MetaCyc_GCV8_2784_MONOMER
   KEGG R01150

3. UDP-N-acetylmuramoyl-L-alanyl-D-glutamyl-L-lysine:alanyl-D-alanine ligase (ADP-forming) (MNXR56012_i), EC 6.3.2.10
   H(+) + ADP + UDP-N-acetyl-alpha-D-muramoyl-L-alanyl-gamma-D-glutamyl-L-lysyl-D-alanyl-D-alanine + phosphate <-> ATP + D-alanyl-D-alanine + UDP-N-acetylmuramoyl-L-alanyl-D-gamma-glutamyl-L-lysine(3-)  (intracellular)
   Genes: Dhaf_1662 or Dhaf_4067
   KEGG R04573

4. UDP-N-acetylmuramoyl-L-alanyl-D-glutamate:L-lysine gamma-ligase (ADP-forming) (MNXR55972_i), EC 6.3.2.7
   H(+) + ADP + UDP-N-acetylmuramoyl-L-alanyl-D-gamma-glutamyl-L-lysine(3-) + phosphate <-> ATP + L-lysinium(1+) + UDP-N-acetylmuramoyl-L-alanyl-D-glutamate(4-)  (intracellular)
   Genes: MetaCyc_GCV8_4144_MONOMER
   KEGG R02786

5. UDP-N-acetylmuramoyl-L-alanyl-D-glutamate:(L)-meso-2,6-diaminoheptanedioate gamma-ligase (ADP-forming) (MNXR5186_i), EC 6.3.2.13
   H(+) + UDP-N-acetylmuramoyl-L-alanyl-D-gamma-glutamyl-meso-2,6-diaminoheptanedioate(4-) + ADP + phosphate <-> ATP + meso-2,6-diaminopimelic acid dizwitterion + UDP-N-acetylmuramoyl-L-alanyl-D-glutamate(4-)  (intracellular)
   Genes: Dhaf_4068 or MetaCyc_GCV8_4144_MONOMER
   KEGG R02788

6. UDP-N-acetylmuramoyl-L-alanine:D-glutamate ligase(ADP-forming) (MNXR5205_i), EC 6.3.2.9
   H(+) + ADP + phosphate + UDP-N-acetylmuramoyl-L-alanyl-D-glutamate(4-) <-> UDP-N-acetylmuramoyl-L-alaninate(3-) + ATP + D-glutamate  (intracellular)
   Genes: Dhaf_4065 or MetaCyc_GCV8_4141_MONOMER
   KEGG R02783

7. UDP-N-acetylmuramate:L-alanine ligase (ADP-forming) (MNXR55986_i), EC 6.3.2.8
   H(+) + UDP-N-acetylmuramoyl-L-alaninate(3-) + ADP + phosphate <-> ATP + L-alanine zwitterion + UDP-N-acetyl-alpha-D-muramate  (intracellular)
   Genes: Dhaf_0802 or MetaCyc_GCV8_825_MONOMER
   KEGG R03193

8. UDP-N-acetylmuramate:NADP+ oxidoreductase (MNXR56251_i), EC 1.1.1.158
   H(+) + NADH(2-) + UDP-N-acetyl-3-O-(1-carboxylatovinyl)-alpha-D-glucosamine <-> UDP-N-acetyl-alpha-D-muramate + NAD(+)  (intracellular)
   Genes: Dhaf_4061
   KEGG R03191

9. UDP-N-acetylmuramate:NADP+ oxidoreductase (MNXR55988_i), EC 1.1.1.158
   H(+) + UDP-N-acetyl-3-O-(1-carboxylatovinyl)-alpha-D-glucosamine + NADPH <-> NADP(+) + UDP-N-acetyl-alpha-D-muramate  (intracellular)
   Genes: Dhaf_4061 or MetaCyc_GCV8_4137_MONOMER
   KEGG R03192

10. undecaprenyl-diphosphate phosphohydrolase (MNXR56541_i), EC 3.6.1.27
   H2O + Undecaprenyl diphosphate <-> H(+) + ditrans,octacis-undecaprenyl phosphate + phosphate  (intracellular)
   Genes: Dhaf_0873 or MetaCyc_GCV8_898_MONOMER
   KEGG R05627

11. UDPMurAc(oyl-L-Ala-D-gamma-Glu-L-Lys-D-Ala-D-Ala):undecaprenyl-phosphate phospho-N-acetylmuramoyl-pentapeptide-transferase (MNXR59903_i), EC 2.7.8.13
   undecaprenyldiphosphonato-N-acetylmuramoyl-L-alanyl-D-gamma-glutamyl-L-lysyl-D-alanyl-D-alanine + UMP(2-) <-> UDP-N-acetyl-alpha-D-muramoyl-L-alanyl-gamma-D-glutamyl-L-lysyl-D-alanyl-D-alanine + ditrans,octacis-undecaprenyl phosphate  (intracellular)
   Genes: Dhaf_4066
   KEGG R05629

12. UDP-N-acetylmuramoyl-L-alanyl-gamma-D-glutamyl-meso-2,6-diaminopimeloyl-D-alanyl-D-alanine:undecaprenyl-phosphate phospho-N-acetylmuramoyl-pentapeptide-transferase (MNXR36199_i), EC 2.7.8.13
   UDP-N-acetylmuramoyl-L-alanyl-D-glutamyl-6-carboxy-L-lysyl-D-alanyl-D-alanine + ditrans,octacis-undecaprenyl phosphate <-> N-acetylmuramoyl-L-alanyl-D-glutamyl-meso-2,6-diaminopimelyl-D-alanyl-D-alanine-diphosphoundecaprenol + UMP(2-)  (intracellular)
   Genes: Dhaf_4066 or MetaCyc_GCV8_4142_MONOMER
   KEGG R05630

13. UDP-N-acetyl-D-glucosamine:undecaprenyl-diphospho-N-acetylmuramoyl-L-alanyl-gamma-D-glutamyl-meso-2,6-diaminopimeloyl-D-alanyl-D-alanine 4-beta-N-acetylglucosaminlytransferase (MNXR55985_i), EC 2.4.1.227
   H(+) + N-acetylmuramoyl-L-alanyl-D-glutamyl-meso-2,6-diaminopimelyl-D-alanyl-D-alanine-diphosphoundecaprenyl-N-acetylglucosamine + UDP <-> N-acetylmuramoyl-L-alanyl-D-glutamyl-meso-2,6-diaminopimelyl-D-alanyl-D-alanine-diphosphoundecaprenol + UDP-N-acetyl-alpha-D-glucosamine(2-)  (intracellular)
   Genes: Dhaf_4063 or MetaCyc_GCV8_4139_MONOMER
   KEGG R05032, R06174

14. Phosphoenolpyruvate:UDP-N-acetyl-D-glucosamine 1-carboxyvinyl-transferase (MNXR55980_i), EC 2.5.1.7
   UDP-N-acetyl-alpha-D-glucosamine(2-) + phosphoenolpyruvate <-> UDP-N-acetyl-3-O-(1-carboxylatovinyl)-alpha-D-glucosamine + phosphate  (intracellular)
   Genes: Dhaf_4060 or Dhaf_4788 or MetaCyc_GCV8_4136_MONOMER or MetaCyc_GCV8_4874_MONOMER
   KEGG R00660

15. UDP-N-acetyl-D-glucosamine:N-acetyl-alpha-D-muramyl(oyl-L-Ala-gamma-D-Glu-L-Lys-D-Ala-D-Ala)-diphosphoundecaprenol 4-beta-N-acetylglucosaminlytransferase (MNXR55984_i), EC 2.4.1.227
   H(+) + undecaprenyldiphosphonato-N-acetyl-(N-acetylglucosaminyl)muramoyl-L-alanyl-gamma-D-glutamyl-L-lysyl-D-alanyl-D-alanine + UDP <-> undecaprenyldiphosphonato-N-acetylmuramoyl-L-alanyl-D-gamma-glutamyl-L-lysyl-D-alanyl-D-alanine + UDP-N-acetyl-alpha-D-glucosamine(2-)  (intracellular)
   Genes: Dhaf_4063 or MetaCyc_GCV8_4139_MONOMER
   KEGG R05662, R06173

16. [poly-N-acetyl-D-glucosaminyl-(1->4)-(N-acetyl-D-muramoylpentapeptide)]-diphosphoundecaprenol:[N-acetyl-D-glucosaminyl-(1->4)-N-acetyl-D-muramoylpentapeptide]-diphosphoundecaprenol polysaccharidetransferase (MNXR59664_i), EC 2.4.1.129
   [GlcNAc-(1->4)-Mur2Ac(oyl-L-Ala-g-D-Glu-A2pm-D-Ala-D-Ala)]n-diphosphoundecaprenol + Undecaprenyl diphosphate <-> [GlcNAc-(1->4)-Mur2Ac(oyl-L-Ala-g-D-Glu-A2pm-D-Ala-D-Ala)]n-diphosphoundecaprenol + N-acetylmuramoyl-L-alanyl-D-glutamyl-meso-2,6-diaminopimelyl-D-alanyl-D-alanine-diphosphoundecaprenyl-N-acetylglucosamine  (intracellular)
   Genes: Dhaf_3845
   KEGG R04519, R06177